AGORA2 Clostridium acetobutylicum EA 2018: Fatty acid synthesis
Organism: Clostridium acetobutylicum EA 2018
94 reactions and 11 genes.

1. 3-oxoacyl-[acyl-carrier-protein] synthase (n-C10:0), EC 2.3.1.41
   H+ + Malonyl-[acyl-carrier protein] + Octanoyl-ACP (n-C8:0ACP) -> 3-Oxodecanoyl-[acyl-carrier protein] + acyl carrier protein + CO2  (cytosol)
   Genes: (CEA_RS19610 or CEA_RS10305 or CEA_RS18290) and CEA_RS18315
   MetaNetX MNXR81380

2. 3-oxoacyl-[acyl-carrier-protein] reductase (n-C10:0), EC 1.1.1.100
   3-Oxodecanoyl-[acyl-carrier protein] + H+ + NADPH <-> (R)-3-Hydroxydecanoyl-[acyl-carrier protein] + NADP+  (cytosol)
   Genes: CEA_RS18295 or CEA_RS17730 or CEA_RS13370
   MetaNetX MNXR68183

3. 10-methyl-undecanoyl-ACPmalonyl-[acyl-carrier-protein] C-acyltransferase (decarboxylating), EC 2.3.1.41
   10-methyl-undecanoyl-ACP + H+ + Malonyl-[acyl-carrier protein] -> 12-methyl-3-oxo-tridecanoyl-ACP + acyl carrier protein + CO2  (cytosol)
   Genes: CEA_RS18315 and (CEA_RS19610 or CEA_RS10305 or CEA_RS18290)
   MetaNetX MNXR47572

4. 12-methyl-3-oxo-tridecanoyl-ACPNADP+ oxidoreductase, EC 1.1.1.100
   12-methyl-3-oxo-tridecanoyl-ACP + H+ + NADPH <-> 12-methyl-3-hydroxy-tridecanoyl-ACP + NADP+  (cytosol)
   Genes: CEA_RS18295 or CEA_RS17730 or CEA_RS13370
   MetaNetX MNXR27700

5. 3-oxoacyl-[acyl-carrier-protein] synthase (n-C12:0), EC 2.3.1.41
   Decanoyl-ACP (n-C10:0ACP) + H+ + Malonyl-[acyl-carrier protein] -> 3-Oxododecanoyl-[acyl-carrier protein] + acyl carrier protein + CO2  (cytosol)
   Genes: CEA_RS18315 and (CEA_RS19610 or CEA_RS18290 or CEA_RS10305)
   MetaNetX MNXR81381

6. 3-oxoacyl-[acyl-carrier-protein] reductase (n-C12:0), EC 1.1.1.100
   3-Oxododecanoyl-[acyl-carrier protein] + H+ + NADPH <-> (R)-3-Hydroxydodecanoyl-[acyl-carrier protein] + NADP+  (cytosol)
   Genes: CEA_RS18295 or CEA_RS13370 or CEA_RS17730
   MetaNetX MNXR68184

7. 12-methyl-tridecanoyl-ACPmalonyl-[acyl-carrier-protein] C-acyltransferase (decarboxylating), EC 2.3.1.41
   12-methyl-tridecanoyl-ACP + H+ + Malonyl-[acyl-carrier protein] -> 14-methyl-3-oxo-pentadecanoyl-ACP + acyl carrier protein + CO2  (cytosol)
   Genes: (CEA_RS10305 or CEA_RS18290 or CEA_RS19610) and CEA_RS18315
   MetaNetX MNXR47573

8. 14-methyl-3-oxo-pentadecanoyl-ACPNADP+ oxidoreductase, EC 1.1.1.100
   14-methyl-3-oxo-pentadecanoyl-ACP + H+ + NADPH <-> 14-methyl-3-hydroxy-pentadecanoyl-ACP + NADP+  (cytosol)
   Genes: CEA_RS18295 or CEA_RS17730 or CEA_RS13370
   MetaNetX MNXR27704

9. 3-oxoacyl-[acyl-carrier-protein] synthase (n-C14:0), EC 2.3.1.41
   Dodecanoyl-ACP (n-C12:0ACP) + H+ + Malonyl-[acyl-carrier protein] -> 3-Oxotetradecanoyl-[acyl-carrier protein] + acyl carrier protein + CO2  (cytosol)
   Genes: CEA_RS18315 and (CEA_RS19610 or CEA_RS18290 or CEA_RS10305)
   MetaNetX MNXR81382

10. 3-oxoacyl-[acyl-carrier-protein] reductase (n-C14:0), EC 1.1.1.100
   3-Oxotetradecanoyl-[acyl-carrier protein] + H+ + NADPH <-> (R)-3-Hydroxytetradecanoyl-[acyl-carrier protein] + NADP+  (cytosol)
   Genes: CEA_RS18295 or CEA_RS13370 or CEA_RS17730
   MetaNetX MNXR68185

11. 3-oxoacyl-[acyl-carrier-protein] synthase (n-C16:0), EC 2.3.1.41
   H+ + Malonyl-[acyl-carrier protein] + Myristoyl-ACP (n-C14:0ACP) -> 3-Oxohexadecanoyl-[acyl-carrier protein] + acyl carrier protein + CO2  (cytosol)
   Genes: CEA_RS18315 and (CEA_RS10305 or CEA_RS18290 or CEA_RS19610)
   MetaNetX MNXR81383

12. 3-oxoacyl-[acyl-carrier-protein] reductase (n-C16:0), EC 1.1.1.100
   3-Oxohexadecanoyl-[acyl-carrier protein] + H+ + NADPH <-> R-3-hydroxypalmitoyl-[acyl-carrier protein] + NADP+  (cytosol)
   Genes: CEA_RS18295 or CEA_RS13370 or CEA_RS17730
   MetaNetX MNXR68186

13. 3-oxoacyl-[acyl-carrier-protein] synthase (n-C18:0), EC 2.3.1.41
   H+ + Malonyl-[acyl-carrier protein] + Palmitoyl-ACP (n-C16:0ACP) -> 3-Oxooctadecanoyl-[acyl-carrier protein] + acyl carrier protein + CO2  (cytosol)
   Genes: CEA_RS18315 and (CEA_RS19610 or CEA_RS10305 or CEA_RS18290)
   MetaNetX MNXR79893

14. 3-oxoacyl-[acyl-carrier-protein] reductase (n-C18:0), EC 1.1.1.100
   3-Oxooctadecanoyl-[acyl-carrier protein] + H+ + NADPH <-> (R)-3-Hydroxyoctadecanoyl-[acyl-carrier protein] + NADP+  (cytosol)
   Genes: CEA_RS18295 or CEA_RS13370 or CEA_RS17730
   MetaNetX MNXR27735

15. 2-methylpropionyl-ACPmalonyl-[acyl-carrier-protein] C-acyltransferase (decarboxylating), EC 2.3.1.41
   2-methylpropionyl-ACP,isobutyryl-ACP + H+ + Malonyl-[acyl-carrier protein] -> 4-methyl-3-oxo-pentanoyl-ACP + acyl carrier protein + CO2  (cytosol)
   Genes: CEA_RS18315 and (CEA_RS10305 or CEA_RS18290 or CEA_RS19610)
   MetaNetX MNXR47568

16. 4-methyl-3-oxo-pentanoyl-ACPNADP+ oxidoreductase, EC 1.1.1.100
   4-methyl-3-oxo-pentanoyl-ACP + H+ + NADPH <-> 4-methyl-3-hydroxy-pentanoyl-ACP + NADP+  (cytosol)
   Genes: CEA_RS13370 or CEA_RS18295 or CEA_RS17730
   MetaNetX MNXR27684

17. 3-methylbutanoyl-ACPmalonyl-[acyl-carrier-protein] C-acyltransferase (decarboxylating), EC 2.3.1.41
   3-methylbutanoyl-ACP,isovaleryl-ACP + H+ + Malonyl-[acyl-carrier protein] -> 5-methyl-3-oxo-hexanoyl-ACP + acyl carrier protein + CO2  (cytosol)
   Genes: (CEA_RS18290 or CEA_RS10305 or CEA_RS19610) and CEA_RS18315
   MetaNetX MNXR47561

18. 5-methyl-3-oxo-hexanoyl-ACPNADP+ oxidoreductase, EC 1.1.1.100
   5-methyl-3-oxo-hexanoyl-ACP + H+ + NADPH <-> 5-methyl-3-hydroxy-hexanoyl-ACP + NADP+  (cytosol)
   Genes: CEA_RS18295 or CEA_RS17730 or CEA_RS13370
   MetaNetX MNXR27659

19. 5-methyl-3-hydroxy-hexanoyl-ACP hydro-lyase, EC 4.2.1.59
   5-methyl-3-hydroxy-hexanoyl-ACP -> 5-methyl-trans-hex-2-enoyl-ACP + H2O  (cytosol)
   MetaNetX MNXR27660

20. 5-methyl-trans-hex-2-enoyl-ACPNAD+ oxidoreductase (A-specific), EC 1.3.1.9
   5-methyl-trans-hex-2-enoyl-ACP + H+ + NADH -> 5-methyl-hexanoyl-ACP + NAD+  (cytosol)
   MetaNetX MNXR27713

21. 5-methyl-hexanoyl-ACPmalonyl-[acyl-carrier-protein] C-acyltransferase (decarboxylating), EC 2.3.1.41
   5-methyl-hexanoyl-ACP + H+ + Malonyl-[acyl-carrier protein] -> 7-methyl-3-oxo-octanoyl-ACP + acyl carrier protein + CO2  (cytosol)
   Genes: CEA_RS18315 and (CEA_RS19610 or CEA_RS10305 or CEA_RS18290)
   MetaNetX MNXR47562

22. 7-methyl-3-oxo-octanoyl-ACPNADP+ oxidoreductase, EC 1.1.1.100
   7-methyl-3-oxo-octanoyl-ACP + H+ + NADPH <-> 7-methyl-3-hydroxy-octanoyl-ACP + NADP+  (cytosol)
   Genes: CEA_RS17730 or CEA_RS18295 or CEA_RS13370
   MetaNetX MNXR27663

23. 7-methyl-3-hydroxy-octanoyl-ACP hydro-lyase, EC 4.2.1.59
   7-methyl-3-hydroxy-octanoyl-ACP -> 7-methyl-trans-oct-2-enoyl-ACP + H2O  (cytosol)
   MetaNetX MNXR27664

24. 7-methyl-trans-oct-2-enoyl-ACPNAD+ oxidoreductase (A-specific), EC 1.3.1.9
   7-methyl-trans-oct-2-enoyl-ACP + H+ + NADH -> 7-methyl-octanoyl-ACP + NAD+  (cytosol)
   MetaNetX MNXR27714

25. 7-methyl-octanoyl-ACPmalonyl-[acyl-carrier-protein] C-acyltransferase (decarboxylating), EC 2.3.1.41
   7-methyl-octanoyl-ACP + H+ + Malonyl-[acyl-carrier protein] -> 9-methyl-3-oxo-decanoyl-ACP + acyl carrier protein + CO2  (cytosol)
   Genes: CEA_RS18315 and (CEA_RS19610 or CEA_RS10305 or CEA_RS18290)
   MetaNetX MNXR47563

26. 9-methyl-3-oxo-decanoyl-ACPNADP+ oxidoreductase, EC 1.1.1.100
   9-methyl-3-oxo-decanoyl-ACP + H+ + NADPH <-> 9-methyl-3-hydroxy-decanoyl-ACP + NADP+  (cytosol)
   Genes: CEA_RS13370 or CEA_RS18295 or CEA_RS17730
   MetaNetX MNXR27667

27. 9-methyl-3-hydroxy-decanoyl-ACP hydro-lyase, EC 4.2.1.59
   9-methyl-3-hydroxy-decanoyl-ACP -> 9-methyl-trans-dec-2-enoyl-ACP + H2O  (cytosol)
   MetaNetX MNXR27668

28. 9-methyl-trans-dec-2-enoyl-ACPNAD+ oxidoreductase (A-specific), EC 1.3.1.9
   9-methyl-trans-dec-2-enoyl-ACP + H+ + NADH -> 9-methyl-decanoyl-ACP + NAD+  (cytosol)
   MetaNetX MNXR27715

29. 9-methyl-decanoyl-ACPmalonyl-[acyl-carrier-protein] C-acyltransferase (decarboxylating), EC 2.3.1.41
   9-methyl-decanoyl-ACP + H+ + Malonyl-[acyl-carrier protein] -> 11-methyl-3-oxo-dodecanoyl-ACP + acyl carrier protein + CO2  (cytosol)
   Genes: CEA_RS18315 and (CEA_RS19610 or CEA_RS10305 or CEA_RS18290)
   MetaNetX MNXR47564

30. 11-methyl-3-oxo-dodecanoyl-ACPNADP+ oxidoreductase, EC 1.1.1.100
   11-methyl-3-oxo-dodecanoyl-ACP + H+ + NADPH <-> 11-methyl-3-hydroxy-dodecanoyl-ACP + NADP+  (cytosol)
   Genes: CEA_RS18295 or CEA_RS17730 or CEA_RS13370
   MetaNetX MNXR27671

31. 11-methyl-3-hydroxy-dodecanoyl-ACP hydro-lyase, EC 4.2.1.59
   11-methyl-3-hydroxy-dodecanoyl-ACP -> 11-methyl-trans-dodec-2-enoyl-ACP + H2O  (cytosol)
   MetaNetX MNXR27672

32. 11-methyl-trans-dodec-2-enoyl-ACPNAD+ oxidoreductase (A-specific), EC 1.3.1.9
   11-methyl-trans-dodec-2-enoyl-ACP + H+ + NADH -> 11-methyl-dodecanoyl-ACP + NAD+  (cytosol)
   MetaNetX MNXR27716

33. 11-methyl-dodecanoyl-ACPmalonyl-[acyl-carrier-protein] C-acyltransferase (decarboxylating), EC 2.3.1.41
   11-methyl-dodecanoyl-ACP + H+ + Malonyl-[acyl-carrier protein] -> 13-methyl-3-oxo-tetra-decanoyl-ACP + acyl carrier protein + CO2  (cytosol)
   Genes: CEA_RS18315 and (CEA_RS10305 or CEA_RS18290 or CEA_RS19610)
   MetaNetX MNXR47565

34. 13-methyl-3-oxo-tetra-decanoyl-ACPNADP+ oxidoreductase, EC 1.1.1.100
   13-methyl-3-oxo-tetra-decanoyl-ACP + H+ + NADPH <-> 13-methyl-3-hydroxy-tetra-decanoyl-ACP + NADP+  (cytosol)
   Genes: CEA_RS17730 or CEA_RS18295 or CEA_RS13370
   MetaNetX MNXR27675

35. 13-methyl-3-hydroxy-tetra-decanoyl-ACP hydro-lyase, EC 4.2.1.59
   13-methyl-3-hydroxy-tetra-decanoyl-ACP -> 13-methyl-trans-tetra-dec-2-enoyl-ACP + H2O  (cytosol)
   MetaNetX MNXR27676

36. 13-methyl-trans-tetra-dec-2-enoyl-ACPNAD+ oxidoreductase (A-specific), EC 1.3.1.9
   13-methyl-trans-tetra-dec-2-enoyl-ACP + H+ + NADH -> 13-methyl-tetra-decanoyl-ACP + NAD+  (cytosol)
   MetaNetX MNXR27717

37. 13-methyl-tetra-decanoyl-ACPmalonyl-[acyl-carrier-protein] C-acyltransferase (decarboxylating), EC 2.3.1.41
   13-methyl-tetra-decanoyl-ACP + H+ + Malonyl-[acyl-carrier protein] -> 15-methyl-3-oxo-hexa-decanoyl-ACP + acyl carrier protein + CO2  (cytosol)
   Genes: (CEA_RS18290 or CEA_RS10305 or CEA_RS19610) and CEA_RS18315
   MetaNetX MNXR47566

38. 15-methyl-3-oxo-hexa-decanoyl-ACPNADP+ oxidoreductase, EC 1.1.1.100
   15-methyl-3-oxo-hexa-decanoyl-ACP + H+ + NADPH <-> 15-methyl-3-hydroxy-hexa-decanoyl-ACP + NADP+  (cytosol)
   Genes: CEA_RS18295 or CEA_RS13370 or CEA_RS17730
   MetaNetX MNXR27679

39. 15-methyl-3-hydroxy-hexa-decanoyl-ACP hydro-lyase, EC 4.2.1.59
   15-methyl-3-hydroxy-hexa-decanoyl-ACP -> 15-methyl-trans-hexa-dec-2-enoyl-ACP + H2O  (cytosol)
   MetaNetX MNXR27680

40. 15-methyl-trans-hexa-dec-2-enoyl-ACPNAD+ oxidoreductase (A-specific), EC 1.3.1.9
   15-methyl-trans-hexa-dec-2-enoyl-ACP + H+ + NADH -> 15-methyl-hexa-decanoyl-ACP + NAD+  (cytosol)
   MetaNetX MNXR27718

41. 4-methyl-3-oxo-hexanoyl-ACPmalonyl-[acyl-carrier-protein] C-acyltransferase (decarboxylating), EC 2.3.1.41
   2-methylbutanoyl-ACP,2-methylbutyryl-ACP + H+ + Malonyl-[acyl-carrier protein] -> 4-methyl-3-oxo-hexanoyl-ACP + acyl carrier protein + CO2  (cytosol)
   Genes: (CEA_RS19610 or CEA_RS10305 or CEA_RS18290) and CEA_RS18315
   MetaNetX MNXR47554

42. 4-methyl-3-oxo-hexanoyl-ACPNADP+ oxidoreductase, EC 1.1.1.100
   4-methyl-3-oxo-hexanoyl-ACP + H+ + NADPH <-> 4-methyl-3-hydroxy-hexanoyl-ACP + NADP+  (cytosol)
   Genes: CEA_RS17730 or CEA_RS18295 or CEA_RS13370
   MetaNetX MNXR27634

43. 4-methyl-3-hydroxy-hexanoyl-ACP hydro-lyase, EC 4.2.1.59
   4-methyl-3-hydroxy-hexanoyl-ACP -> 4-methyl-trans-hex-2-enoyl-ACP + H2O  (cytosol)
   MetaNetX MNXR27635

44. 4-methyl-trans-hex-2-enoyl-ACPNAD+ oxidoreductase (A-specific), EC 1.3.1.9
   4-methyl-trans-hex-2-enoyl-ACP + H+ + NADH -> 4-methyl-hexanoyl-ACP + NAD+  (cytosol)
   MetaNetX MNXR27707

45. 4-methyl-hexanoyl-ACPmalonyl-[acyl-carrier-protein] C-acyltransferase (decarboxylating), EC 2.3.1.41
   4-methyl-hexanoyl-ACP + H+ + Malonyl-[acyl-carrier protein] -> 6-methyl-3-oxo-octanoyl-ACP + acyl carrier protein + CO2  (cytosol)
   Genes: CEA_RS18315 and (CEA_RS19610 or CEA_RS10305 or CEA_RS18290)
   MetaNetX MNXR47555

46. 6-methyl-3-oxo-octanoyl-ACPNADP+ oxidoreductase, EC 1.1.1.100
   6-methyl-3-oxo-octanoyl-ACP + H+ + NADPH <-> 6-methyl-3-hydroxy-octanoyl-ACP + NADP+  (cytosol)
   Genes: CEA_RS17730 or CEA_RS18295 or CEA_RS13370
   MetaNetX MNXR27638

47. 6-methyl-3-hydroxy-octanoyl-ACP hydro-lyase, EC 4.2.1.59
   6-methyl-3-hydroxy-octanoyl-ACP -> 6-methyl-trans-oct-2-enoyl-ACP + H2O  (cytosol)
   MetaNetX MNXR27639

48. 6-methyl-trans-oct-2-enoyl-ACPNAD+ oxidoreductase (A-specific), EC 1.3.1.9
   6-methyl-trans-oct-2-enoyl-ACP + H+ + NADH -> 6-methyl-octanoyl-ACP + NAD+  (cytosol)
   MetaNetX MNXR27708

49. 6-methyl-octanoyl-ACPmalonyl-[acyl-carrier-protein] C-acyltransferase (decarboxylating), EC 2.3.1.41
   6-methyl-octanoyl-ACP + H+ + Malonyl-[acyl-carrier protein] -> 8-methyl-3-oxo-decanoyl-ACP + acyl carrier protein + CO2  (cytosol)
   Genes: CEA_RS18315 and (CEA_RS10305 or CEA_RS18290 or CEA_RS19610)
   MetaNetX MNXR47556

50. 8-methyl-3-oxo-decanoyl-ACPNADP+ oxidoreductase, EC 1.1.1.100
   8-methyl-3-oxo-decanoyl-ACP + H+ + NADPH <-> 8-methyl-3-hydroxy-decanoyl-ACP + NADP+  (cytosol)
   Genes: CEA_RS17730 or CEA_RS18295 or CEA_RS13370
   MetaNetX MNXR27642

51. 8-methyl-3-hydroxy-decanoyl-ACP hydro-lyase, EC 4.2.1.59
   8-methyl-3-hydroxy-decanoyl-ACP -> 8-methyl-trans-dec-2-enoyl-ACP + H2O  (cytosol)
   MetaNetX MNXR27643

52. 8-methyl-trans-dec-2-enoyl-ACPNAD+ oxidoreductase (A-specific), EC 1.3.1.9
   8-methyl-trans-dec-2-enoyl-ACP + H+ + NADH -> 8-methyl-decanoyl-ACP + NAD+  (cytosol)
   MetaNetX MNXR27709

53. 8-methyl-decanoyl-ACPmalonyl-[acyl-carrier-protein] C-acyltransferase (decarboxylating), EC 2.3.1.41
   8-methyl-decanoyl-ACP + H+ + Malonyl-[acyl-carrier protein] -> 10-methyl-3-oxo-dodecanoyl-ACP + acyl carrier protein + CO2  (cytosol)
   Genes: (CEA_RS10305 or CEA_RS18290 or CEA_RS19610) and CEA_RS18315
   MetaNetX MNXR47557

54. 10-methyl-3-oxo-dodecanoyl-ACPNADP+ oxidoreductase, EC 1.1.1.100
   10-methyl-3-oxo-dodecanoyl-ACP + H+ + NADPH <-> 10-methyl-3-hydroxy-dodecanoyl-ACP + NADP+  (cytosol)
   Genes: CEA_RS17730 or CEA_RS18295 or CEA_RS13370
   MetaNetX MNXR27646

55. 10-methyl-3-hydroxy-dodecanoyl-ACP hydro-lyase, EC 4.2.1.59
   10-methyl-3-hydroxy-dodecanoyl-ACP -> 10-methyl-trans-dodec-2-enoyl-ACP + H2O  (cytosol)
   MetaNetX MNXR27647

56. 10-methyl-trans-dodec-2-enoyl-ACPNAD+ oxidoreductase (A-specific), EC 1.3.1.9
   10-methyl-trans-dodec-2-enoyl-ACP + H+ + NADH -> 10-methyl-dodecanoyl-ACP + NAD+  (cytosol)
   MetaNetX MNXR27710

57. 10-methyl-dodecanoyl-ACPmalonyl-[acyl-carrier-protein] C-acyltransferase (decarboxylating), EC 2.3.1.41
   10-methyl-dodecanoyl-ACP + H+ + Malonyl-[acyl-carrier protein] -> 12-methyl-3-oxo-tetra-decanoyl-ACP + acyl carrier protein + CO2  (cytosol)
   Genes: CEA_RS18315 and (CEA_RS19610 or CEA_RS10305 or CEA_RS18290)
   MetaNetX MNXR47558

58. 12-methyl-3-oxo-tetra-decanoyl-ACPNADP+ oxidoreductase, EC 1.1.1.100
   12-methyl-3-oxo-tetra-decanoyl-ACP + H+ + NADPH <-> 12-methyl-3-hydroxy-tetra-decanoyl-ACP + NADP+  (cytosol)
   Genes: CEA_RS18295 or CEA_RS17730 or CEA_RS13370
   MetaNetX MNXR27650

59. 12-methyl-3-hydroxy-tetra-decanoyl-ACP hydro-lyase, EC 4.2.1.59
   12-methyl-3-hydroxy-tetra-decanoyl-ACP -> 12-methyl-trans-tetra-dec-2-enoyl-ACP + H2O  (cytosol)
   MetaNetX MNXR27651

60. 12-methyl-trans-tetra-dec-2-enoyl-ACPNAD+ oxidoreductase (A-specific), EC 1.3.1.9
   12-methyl-trans-tetra-dec-2-enoyl-ACP + H+ + NADH -> 12-methyl-tetra-decanoyl-ACP + NAD+  (cytosol)
   MetaNetX MNXR27711

61. 12-methyl-tetra-decanoyl-ACPmalonyl-[acyl-carrier-protein] C-acyltransferase (decarboxylating), EC 2.3.1.41
   12-methyl-tetra-decanoyl-ACP + H+ + Malonyl-[acyl-carrier protein] -> 14-methyl-3-oxo-hexa-decanoyl-ACP + acyl carrier protein + CO2  (cytosol)
   Genes: CEA_RS18315 and (CEA_RS19610 or CEA_RS18290 or CEA_RS10305)
   MetaNetX MNXR47559

62. 14-methyl-3-oxo-hexa-decanoyl-ACPNADP+ oxidoreductase, EC 1.1.1.100
   14-methyl-3-oxo-hexa-decanoyl-ACP + H+ + NADPH <-> 14-methyl-3-hydroxy-hexa-decanoyl-ACP + NADP+  (cytosol)
   Genes: CEA_RS18295 or CEA_RS13370 or CEA_RS17730
   MetaNetX MNXR27654

63. 14-methyl-3-hydroxy-hexa-decanoyl-ACP hydro-lyase, EC 4.2.1.59
   14-methyl-3-hydroxy-hexa-decanoyl-ACP -> 14-methyl-trans-hexa-dec-2-enoyl-ACP + H2O  (cytosol)
   MetaNetX MNXR27655

64. 14-methyl-trans-hexa-dec-2-enoyl-ACPNAD+ oxidoreductase (A-specific), EC 1.3.1.9
   14-methyl-trans-hexa-dec-2-enoyl-ACP + H+ + NADH -> 14-methyl-hexa-decanoyl-ACP + NAD+  (cytosol)
   MetaNetX MNXR27712

65. 4-methyl-pentanoyl-ACPmalonyl-[acyl-carrier-protein] C-acyltransferase (decarboxylating), EC 2.3.1.41
   4-methyl-pentanoyl-ACP + H+ + Malonyl-[acyl-carrier protein] -> 6-methyl-3-oxo-heptanoyl-ACP + acyl carrier protein + CO2  (cytosol)
   Genes: (CEA_RS19610 or CEA_RS10305 or CEA_RS18290) and CEA_RS18315
   MetaNetX MNXR47569

66. 6-methyl-3-oxo-heptanoyl-ACPNADP+ oxidoreductase, EC 1.1.1.100
   6-methyl-3-oxo-heptanoyl-ACP + H+ + NADPH <-> 6-methyl-3-hydroxy-heptanoyl-ACP + NADP+  (cytosol)
   Genes: CEA_RS18295 or CEA_RS17730 or CEA_RS13370
   MetaNetX MNXR27688

67. 3-oxoacyl-[acyl-carrier-protein] synthase (n-C6:0), EC 2.3.1.41
   Butyryl-ACP (n-C4:0ACP) + H+ + Malonyl-[acyl-carrier protein] -> 3-Oxohexanoyl-[acyl-carrier protein] + acyl carrier protein + CO2  (cytosol)
   Genes: CEA_RS18315 and (CEA_RS19610 or CEA_RS18290 or CEA_RS10305)
   MetaNetX MNXR81385

68. 3-oxoacyl-[acyl-carrier-protein] reductase (n-C6:0), EC 1.1.1.100
   3-Oxohexanoyl-[acyl-carrier protein] + H+ + NADPH <-> (R)-3-Hydroxyhexanoyl-[acyl-carrier protein] + NADP+  (cytosol)
   Genes: CEA_RS13370 or CEA_RS18295 or CEA_RS17730
   MetaNetX MNXR68190

69. 6-methyl-heptanoyl-ACPmalonyl-[acyl-carrier-protein] C-acyltransferase (decarboxylating), EC 2.3.1.41
   6-methyl-heptanoyl-ACP + H+ + Malonyl-[acyl-carrier protein] -> 8-methyl-3-oxo-nonanoyl-ACP + acyl carrier protein + CO2  (cytosol)
   Genes: CEA_RS18315 and (CEA_RS18290 or CEA_RS10305 or CEA_RS19610)
   MetaNetX MNXR47570

70. 8-methyl-3-oxo-nonanoyl-ACPNADP+ oxidoreductase, EC 1.1.1.100
   8-methyl-3-oxo-nonanoyl-ACP + H+ + NADPH <-> 8-methyl-3-hydroxy-nonanoyl-ACP + NADP+  (cytosol)
   Genes: CEA_RS18295 or CEA_RS13370 or CEA_RS17730
   MetaNetX MNXR27692

71. 3-oxoacyl-[acyl-carrier-protein] synthase (n-C8:0), EC 2.3.1.41
   H+ + Hexanoyl-ACP (n-C6:0ACP) + Malonyl-[acyl-carrier protein] -> 3-Oxooctanoyl-[acyl-carrier protein] + acyl carrier protein + CO2  (cytosol)
   Genes: CEA_RS18315 and (CEA_RS18290 or CEA_RS10305 or CEA_RS19610)
   MetaNetX MNXR81386

72. 3-oxoacyl-[acyl-carrier-protein] reductase (n-C8:0), EC 1.1.1.100
   3-Oxooctanoyl-[acyl-carrier protein] + H+ + NADPH <-> (R)-3-Hydroxyoctanoyl-[acyl-carrier protein] + NADP+  (cytosol)
   Genes: CEA_RS18295 or CEA_RS17730 or CEA_RS13370
   MetaNetX MNXR68191

73. 8-methyl-nonanoyl-ACPmalonyl-[acyl-carrier-protein] C-acyltransferase (decarboxylating), EC 2.3.1.41
   8-methyl-nonanoyl-ACP + H+ + Malonyl-[acyl-carrier protein] -> 10-methyl-3-oxo-undecanoyl-ACP + acyl carrier protein + CO2  (cytosol)
   Genes: (CEA_RS19610 or CEA_RS10305 or CEA_RS18290) and CEA_RS18315
   MetaNetX MNXR47571

74. 10-methyl-3-oxo-undecanoyl-ACPNADP+ oxidoreductase, EC 1.1.1.100
   10-methyl-3-oxo-undecanoyl-ACP + H+ + NADPH <-> 10-methyl-3-hydroxy-undecanoyl-ACP + NADP+  (cytosol)
   Genes: CEA_RS13370 or CEA_RS18295 or CEA_RS17730
   MetaNetX MNXR27696

75. 3-hydroxyacyl-CoA dehydratase (3-hydroxyisobutyryl-CoA), EC 4.2.1.17
   2-Methylprop-2-enoyl-CoA + H2O -> (S)-3-Hydroxyisobutyryl-CoA  (cytosol)
   Genes: CEA_RS10325 or CEA_RS10345
   MetaNetX MNXR32870

76. 3-hydroxyacyl-CoA ((R)-3-hydroxybutanoyl-CoA), EC 4.2.1.55
   (R)-3-hydroxybutanoyl-CoA(4-) <-> crotonoyl-CoA(4-) + H2O  (cytosol)
   Genes: CEA_RS13910
   MetaNetX MNXR154

77. 3-hydroxyacyl-CoA dehydratase (3-hydroxybutanoyl-CoA), EC 4.2.1.17
   (S)-3-hydroxybutanoyl-CoA(4-) <-> crotonoyl-CoA(4-) + H2O  (cytosol)
   Genes: CEA_RS10345 or CEA_RS10325
   MetaNetX MNXR1863

78. 2-Methylprop-2-enoyl-CoA (2-Methylbut-2-enoyl-CoA), EC 4.2.1.17
   2-methylcrotonoyl-CoA(4-) + H2O <-> (2S,3S)-3-hydroxy-2-methylbutanoyl-CoA(4-)  (cytosol)
   Genes: CEA_RS10325 or CEA_RS10345
   MetaNetX MNXR1873

79. 3-hydroxyacyl-CoA dehydrogenase (2-Methylacetoacetyl-CoA), EC 1.1.1.35
   (2S,3S)-3-hydroxy-2-methylbutanoyl-CoA(4-) + NAD+ <-> 2-methylacetoacetyl-CoA(4-) + H+ + NADH  (cytosol)
   Genes: unknown gene and CEA_RS10310
   MetaNetX MNXR2909

80. 3-hydroxyacyl-CoA dehydrogenase (acetoacetyl-CoA), EC 1.1.1.35
   Acetoacetyl-CoA + H+ + NADH <-> (S)-3-hydroxybutanoyl-CoA(4-) + NAD+  (cytosol)
   Genes: CEA_RS10310 and unknown gene
   MetaNetX MNXR2899

81. 3-hydroxyacyl-CoA dehydrogenase (3-oxohexanoyl-CoA), EC 1.1.1.35
   3-Oxohexanoyl-CoA + H+ + NADH <-> (S)-3-Hydroxyhexanoyl-CoA + NAD+  (cytosol)
   Genes: CEA_RS10310 and unknown gene
   MetaNetX MNXR2901

82. 3-hydroxyacyl-CoA dehydrogenase (3-oxooctanoyl-CoA), EC 1.1.1.35
   3-Oxooctanoyl-CoA + H+ + NADH <-> (S)-3-Hydroxyoctanoyl-CoA + NAD+  (cytosol)
   Genes: CEA_RS10310 and unknown gene
   MetaNetX MNXR2902

83. 3-hydroxyacyl-CoA dehydratase (3-hydroxyoctanoyl-CoA), EC 4.2.1.17
   (S)-3-Hydroxyoctanoyl-CoA <-> H2O + trans-Oct-2-enoyl-CoA  (cytosol)
   Genes: CEA_RS10345 or CEA_RS10325
   MetaNetX MNXR1867

84. 3-hydroxyacyl-CoA dehydrogenase (3-oxodecanoyl-CoA), EC 1.1.1.35
   3-Oxodecanoyl-CoA + H+ + NADH <-> (S)-3-Hydroxydecanoyl-CoA + NAD+  (cytosol)
   Genes: CEA_RS10310 and unknown gene
   MetaNetX MNXR2903

85. 3-hydroxyacyl-CoA dehydratase (3-hydroxydecanoyl-CoA), EC 4.2.1.17
   (S)-3-Hydroxydecanoyl-CoA <-> trans-Dec-2-enoyl-CoA + H2O  (cytosol)
   Genes: CEA_RS10345 or CEA_RS10325
   MetaNetX MNXR1868

86. 3-hydroxyacyl-CoA dehydrogenase (3-oxododecanoyl-CoA), EC 1.1.1.35
   3-Oxododecanoyl-CoA + H+ + NADH <-> (S)-3-Hydroxydodecanoyl-CoA + NAD+  (cytosol)
   Genes: unknown gene and CEA_RS10310
   MetaNetX MNXR2904

87. 3-hydroxyacyl-CoA dehydratase (3-hydroxydodecanoyl-CoA), EC 4.2.1.17
   (S)-3-Hydroxydodecanoyl-CoA <-> trans-Dodec-2-enoyl-CoA + H2O  (cytosol)
   Genes: CEA_RS10345 or CEA_RS10325
   MetaNetX MNXR1869

88. 3-hydroxyacyl-CoA dehydrogenase (3-oxotetradecanoyl-CoA), EC 1.1.1.35
   3-Oxotetradecanoyl-CoA + H+ + NADH <-> (S)-3-Hydroxytetradecanoyl-CoA + NAD+  (cytosol)
   Genes: CEA_RS10310 and unknown gene
   MetaNetX MNXR2905

89. 3-hydroxyacyl-CoA dehydratase (3-hydroxytetradecanoyl-CoA), EC 4.2.1.17
   (S)-3-Hydroxytetradecanoyl-CoA <-> H2O + trans-Tetradec-2-enoyl-CoA  (cytosol)
   Genes: CEA_RS10345 or CEA_RS10325
   MetaNetX MNXR1870

90. 3-hydroxyacyl-CoA dehydrogenase (3-oxohexadecanoyl-CoA), EC 1.1.1.35
   3-oxopalmitoyl-CoA(4-) + H+ + NADH <-> (S)-3-Hydroxyhexadecanoyl-CoA + NAD+  (cytosol)
   Genes: unknown gene and CEA_RS10310
   MetaNetX MNXR2906

91. 3-hydroxyacyl-CoA dehydratase (3-hydroxyhexadecanoyl-CoA), EC 4.2.1.17
   (S)-3-Hydroxyhexadecanoyl-CoA <-> H2O + trans-Hexadec-2-enoyl-CoA  (cytosol)
   Genes: CEA_RS10325 or CEA_RS10345
   MetaNetX MNXR1871

92. 3-hydroxyadipyl-CoA dehydrogenase (NADH), EC 1.1.1.35
   (3S)-3-Hydroxyadipyl-CoA + NAD+ -> H+ + NADH + 3-Oxoadipyl-CoA  (cytosol)
   Genes: unknown gene and CEA_RS10310
   MetaNetX MNXR60328

93. beta-ketoacyl-ACP synthase, EC 2.3.1.41
   Acetyl-ACP + H+ + Malonyl-[acyl-carrier protein] -> acyl carrier protein + Acetoacetyl-ACP + CO2  (cytosol)
   Genes: (CEA_RS10305 or CEA_RS18290 or CEA_RS19610) and CEA_RS18315
   MetaNetX MNXR83172

94. 3-oxoacyl-[acyl-carrier-protein] reductase (n-C4:0), EC 1.1.1.100
   Acetoacetyl-ACP + H+ + NADPH <-> (3R)-3-Hydroxyacyl-[acyl-carrier protein] + NADP+  (cytosol)
   Genes: CEA_RS18295 or CEA_RS17730 or CEA_RS13370
   MetaNetX MNXR74285

Genes: CEA_RS18295, CEA_RS17730, CEA_RS13370, CEA_RS19610, CEA_RS10305, CEA_RS18290, CEA_RS18315, CEA_RS10345, CEA_RS10325, CEA_RS13910, CEA_RS10310